One subsystem of AGORA2 Brachyspira pilosicoli P43 6 78, a genome-scale metabolic model of Brachyspira pilosicoli P43 6 78, version 2.01: 22 reactions and 28 genes.

1. R07384
   CMP + 2 proton + Plasmenylethanolamine <=> 1-Alkenyl-2-acylglycerol + CDP-ethanolamine(1-)  (cytosol)
   Genes: WP_013244883.1 or BPP43_RS05010

2. Ethanolamine ammonia-lyase, EC 4.3.1.7
   Ethanolamine => Acetaldehyde + Ammonium  (cytosol)
   Genes: BPP43_RS07940 or WP_013244258.1

3. glucosamine-1-phosphate N-acetyltransferase, EC 2.3.1.157
   Acetyl-CoA + D-Glucosamine 1-phosphate => N-Acetyl-D-glucosamine 1-phosphate + Coenzyme A + proton  (cytosol)
   Genes: BPP43_RS01070 and BPP43_RS01070

4. Hexadecanoyl(palmitoyl)-glycerol-3-phosphate O-acyltransferase
   Glycerol 3-phosphate + fa6coa,Iso-C16:0 CoA Isohexadecanoyl-CoA <=> 1-hexadecanoyl-sn-glycerol 3-phosphate + Coenzyme A  (cytosol)
   Genes: BPP43_RS05050 and unknown gene

5. phosphoglucosamine mutase, EC 5.4.2.10
   D-Glucosamine 1-phosphate <=> D-Glucosamine 6-phosphate  (cytosol)
   Genes: WP_013243071.1 or BPP43_RS02385

6. Stearoyl-glycerol-3-phosphate O-acyltransferase
   Glycerol 3-phosphate + Stearoyl-CoA (n-C18:0CoA) => 1-octadecanoyl-sn-glycerol 3-phosphate + Coenzyme A  (cytosol)
   Genes: BPP43_RS05050 and unknown gene

7. Tetradecanoyl-CoA(myristoyl)-glycerol-3-phosphate O-acyltransferase
   Glycerol 3-phosphate + Tetradecanoyl-CoA (n-C14:0CoA) <=> 1-tetradecanoyl-sn-glycerol 3-phosphate + Coenzyme A  (cytosol)
   Genes: unknown gene and BPP43_RS05050

8. DTDP-4-Dehydrorhamnose 3, 5-Epimerase, EC 5.1.3.13
   dTDP-4-dehydro-6-deoxy-alpha-D-glucose(2-) => dTDP-4-dehydro-6-deoxy-L-mannose(2-)  (cytosol)

9. UDP-N-acetylenolpyruvoylglucosamine reductase, EC 1.1.1.158
   proton + Nicotinamide adenine dinucleotide phosphate - reduced + UDP-N-acetyl-3-O-(1-carboxyvinyl)-D-glucosamine => Nicotinamide adenine dinucleotide phosphate + UDP-N-acetylmuramate  (cytosol)
   Genes: (BPP43_RS04075 or BPP43_RS10700 or WP_015274935.1) or WP_013245075.1

10. UDP-N-acetylmuramoyl-L-alanine synthetase, EC 6.3.2.8
   L-alanine + ATP + UDP-N-acetylmuramate => ADP + proton + hydrogenphosphate + UDP-N-acetylmuramoyl-L-alanine  (cytosol)
   Genes: BPP43_RS04080 or (WP_013243213.1 or WP_015274913.1)

11. UDP-N-acetylmuramoyl-L-alanyl-D-glutamate synthetase, EC 6.3.2.9
   ATP + D-Glutamate + UDP-N-acetylmuramoyl-L-alanine => ADP + proton + hydrogenphosphate + UDP-N-acetylmuramoyl-L-alanyl-D-glutamate  (cytosol)
   Genes: WP_015274106.1 or BPP43_RS02870

12. UDP-N-acetylmuramoyl-L-alanyl-D-glutamate:L-lysine ligase
   ATP + L-lysine + UDP-N-acetylmuramoyl-L-alanyl-D-glutamate <=> ADP + proton + hydrogenphosphate + UDP-N-acetylmuramoyl-L-alanyl-alpha-D-glutamyl-L-lysine  (cytosol)
   Genes: BPP43_RS05355 or WP_013244814.1

13. UDP-N-acetylmuramoyl-L-alanyl-D-glutamyl-meso-2,6-diaminopimelate synthetase, EC 6.3.2.13
   meso-2,6-Diaminoheptanedioate + ATP + UDP-N-acetylmuramoyl-L-alanyl-D-glutamate => ADP + proton + hydrogenphosphate + UDP-N-acetylmuramoyl-L-alanyl-D-gamma-glutamyl-meso-2,6-diaminopimelate  (cytosol)

14. UDP-N-acetylmuramoyl-L-alanyl-D-glutamyl-meso-2,6-diaminopimeloyl-D-alanyl-D-alanine synthetase, EC 6.3.2.15
   D-Alanyl-D-alanine + ATP + UDP-N-acetylmuramoyl-L-alanyl-D-gamma-glutamyl-meso-2,6-diaminopimelate => ADP + proton + hydrogenphosphate + UDP-N-acetylmuramoyl-L-alanyl-D-glutamyl-meso-2,6-diaminopimeloyl-D-alanyl-D-alanine  (cytosol)
   Genes: WP_015274154.1

15. phospho-N-acetylmuramoyl-pentapeptide-transferase (meso-2,6-diaminopimelate), EC 2.7.8.13
   Undecaprenyl phosphate + UDP-N-acetylmuramoyl-L-alanyl-D-glutamyl-meso-2,6-diaminopimeloyl-D-alanyl-D-alanine => Undecaprenyl-diphospho-N-acetylmuramoyl-L-alanyl-D-glutamyl-meso-2,6-diaminopimeloyl-D-alanyl-D-alanine + UMP  (cytosol)
   Genes: WP_013244883.1 or BPP43_RS05010

16. UDP-N-acetylglucosamine-N-acetylmuramyl-(pentapeptide)pyrophosphoryl-undecaprenol N-acetylglucosamine transferase, EC 2.4.1.227
   UDP-N-acetyl-alpha-D-glucosamine(2-) + Undecaprenyl-diphospho-N-acetylmuramoyl-L-alanyl-D-glutamyl-meso-2,6-diaminopimeloyl-D-alanyl-D-alanine => proton + Undecaprenyl-diphospho-N-acetylmuramoyl-(N-acetylglucosamine)-L-ala-D-glu-meso-2,6-diaminopimeloyl-D-ala-D-ala + UDP  (cytosol)
   Genes: WP_013245229.1 or BPP43_RS03065

17. Peptidoglycan subunit synthesis
   Peptidoglycan polymer (n-1 subunits) + proton + Undecaprenyl-diphospho-N-acetylmuramoyl-(N-acetylglucosamine)-L-ala-D-glu-meso-2,6-diaminopimeloyl-D-ala-D-ala => Peptidoglycan polymer (n subunits) + Carbon dioxide + Undecaprenyl diphosphate  (cytosol)
   Genes: BPP43_RS09040 or BPP43_RS01185 or BPP43_RS04785

18. undecaprenyl-diphosphatase, EC 3.6.1.27
   Water + Undecaprenyl diphosphate => proton + hydrogenphosphate + Undecaprenyl phosphate  (cytosol)
   Genes: BPP43_RS05150 or BPP43_RS11405

19. phospho-N-acetylmuramoyl-pentapeptide-transferase (gamma-glutamate), EC 2.7.8.13
   UDP-N-acetylmuramoyl-L-alanyl-gamma-D-glutamyl-L-lysyl-D-alanyl-D-alanine + Undecaprenyl phosphate => Undecaprenyl-diphospho-N-acetylmuramoyl-L-alanyl-gamma-D-glutamyl-L-lysyl-D-alanyl-D-alanine + UMP  (cytosol)
   Genes: WP_013244883.1 or BPP43_RS05010

20. UDP-N-acetylglucosamine-N-acetylmuramyl-(pentapeptide)pyrophosphoryl-undecaprenol N-acetylglucosamine transferase, EC 2.4.1.227
   Undecaprenyl-diphospho-N-acetylmuramoyl-L-alanyl-gamma-D-glutamyl-L-lysyl-D-alanyl-D-alanine + UDP-N-acetyl-alpha-D-glucosamine(2-) => proton + Undecaprenyl-diphospho-N-acetylmuramoyl-(N-acetylglucosamine)-L-alanyl-gamma-D-glutamyl-L-lysyl-D-alanyl-D-alanine + UDP  (cytosol)
   Genes: BPP43_RS03065 or WP_013245229.1

21. UDP-N-acetylmuramate:NADP+ oxidoreductase
   proton + Nicotinamide adenine dinucleotide - reduced + UDP-N-acetyl-3-O-(1-carboxyvinyl)-D-glucosamine => Nicotinamide adenine dinucleotide + UDP-N-acetylmuramate  (cytosol)
   Genes: WP_013245075.1

22. Undecaprenyl diphosphate synthase, EC 2.5.1.31
   Farnesyl diphosphate + 8 Isopentenyl diphosphate => 8 Diphosphate + Undecaprenyl diphosphate  (cytosol)
   Genes: BPP43_RS00370

Subsystem: Cell wall biosynthesis